Model Exported from COBRA Toolbox (hongzhonglu/yeast_GEM_multi_omics_analysis): Glycerolipid metabolism
Organism: Saccharomyces cerevisiae S288C
38 reactions and 14 genes.

- D-glyceraldehyde + H+ + NADPH -> glycerol + NADP(+) in the cytoplasm. alcohol dehydrogenase (glycerol, NADP), encoded by YPR1 [YDR368W] or GRE3 [YHR104W].
- glycerol 3-phosphate + H2O -> glycerol + phosphate in the cytoplasm. glycerol-3-phosphatase, encoded by GPP2 [YER062C] or GPP1 [YIL053W].
- 2 H+ + palmitoyl-CoA + glycerol 3-phosphate -> coenzyme A + 1-acyl-sn-glycerol 3-phosphate (16:0) in the cytoplasm. glycerol-3-phosphate acyltransferase (16:0), ER membrane, encoded by SCT1 [YBL011W] or GPT2 [YKR067W]. model.S(1281,1000) curated (PR #222)
- palmitoleoyl-CoA(4-) + 1-acyl-sn-glycerol 3-phosphate (16:0) -> coenzyme A + phosphatidate (1-16:0, 2-16:1) in the cytoplasm. 1-acyl-sn-glycerol-3-phosphate acyltransferase (1-16:0, 2-16:1), ER membrane, encoded by ALE1 [YOR175C].
- oleoyl-CoA + 1-acyl-sn-glycerol 3-phosphate (16:0) -> coenzyme A + phosphatidate (1-16:0, 2-18:1) in the cytoplasm. 1-acyl-sn-glycerol-3-phosphate acyltransferase (1-16:0, 2-18:1), ER membrane, encoded by SLC1 [YDL052C] or ALE1 [YOR175C].
- 2 H+ + palmitoleoyl-CoA(4-) + glycerol 3-phosphate -> coenzyme A + 1-acyl-sn-glycerol 3-phosphate (16:1) in the cytoplasm. glycerol-3-phosphate acyltransferase (16:1), ER membrane, encoded by SCT1 [YBL011W] or GPT2 [YKR067W]. model.S(1281,1001) curated (PR #222)
- palmitoleoyl-CoA(4-) + 1-acyl-sn-glycerol 3-phosphate (16:1) -> coenzyme A + phosphatidate (1-16:1, 2-16:1) in the cytoplasm. 1-acyl-sn-glycerol-3-phosphate acyltransferase (1-16:1, 2-16:1), ER membrane, encoded by ALE1 [YOR175C].
- H2O + phosphatidate (1-16:1, 2-16:1) -> 2 H+ + phosphate + diglyceride (1-16:1, 2-16:1) in the cytoplasm. PA phosphatase (1-16:1, 2-16:1), ER membrane, encoded by PAH1 [YMR165C]. model.S(1281,1038) curated (PR #222)
- palmitoleoyl-CoA(4-) + diglyceride (1-16:1, 2-16:1) -> coenzyme A + triglyceride (1-16:1, 2-16:1, 3-16:1) in the cytoplasm. diacylglycerol acyltransferase (1-16:1, 2-16:1, 3-16:1), ER membrane, encoded by ARE1 [YCR048W] or ARE2 [YNR019W] or DGA1 [YOR245C].
- oleoyl-CoA + 1-acyl-sn-glycerol 3-phosphate (16:1) -> coenzyme A + phosphatidate (1-16:1, 2-18:1) in the cytoplasm. 1-acyl-sn-glycerol-3-phosphate acyltransferase (1-16:1, 2-18:1), ER membrane, encoded by SLC1 [YDL052C] or ALE1 [YOR175C].
- 2 H+ + stearoyl-CoA + glycerol 3-phosphate -> coenzyme A + 1-acyl-sn-glycerol 3-phosphate (18:0) in the cytoplasm. glycerol-3-phosphate acyltransferase (18:0), ER membrane, encoded by GPT2 [YKR067W]. model.S(1281,1002) curated (PR #222)
- palmitoleoyl-CoA(4-) + 1-acyl-sn-glycerol 3-phosphate (18:0) -> coenzyme A + phosphatidate (1-18:0, 2-16:1) in the cytoplasm. 1-acyl-sn-glycerol-3-phosphate acyltransferase (1-18:0, 2-16:1), ER membrane, encoded by ALE1 [YOR175C].
- oleoyl-CoA + 1-acyl-sn-glycerol 3-phosphate (18:0) -> coenzyme A + phosphatidate (1-18:0, 2-18:1) in the cytoplasm. 1-acyl-sn-glycerol-3-phosphate acyltransferase (1-18:0, 2-18:1), ER membrane, encoded by SLC1 [YDL052C] or ALE1 [YOR175C].
- palmitoleoyl-CoA(4-) + 1-acyl-sn-glycerol 3-phosphate (18:1) -> coenzyme A + phosphatidate (1-18:1, 2-16:1) in the cytoplasm. 1-acyl-sn-glycerol-3-phosphate acyltransferase (1-18:1, 2-16:1), ER membrane, encoded by ALE1 [YOR175C].
- oleoyl-CoA + 1-acyl-sn-glycerol 3-phosphate (18:1) -> coenzyme A + phosphatidate (1-18:1, 2-18:1) in the cytoplasm. 1-acyl-sn-glycerol-3-phosphate acyltransferase (1-18:1, 2-18:1), ER membrane, encoded by SLC1 [YDL052C] or ALE1 [YOR175C].
- H2O + phosphatidate (1-16:1, 2-18:1) -> phosphate + diglyceride (1-16:1, 2-18:1) + 2 H+ in the cytoplasm. PA phosphatase (1-16:1, 2-18:1), Golgi membrane, encoded by LPP1 [YDR503C]. model.S(1640,1055) curated (PR #222)
- H2O + 1-monoglyceride (16:0) -> H+ + palmitate + glycerol in the cytoplasm. MAG lipase (1-16:0), lipid particle, encoded by YJU3 [YKL094W].
- H2O + 1-monoglyceride (16:1) -> H+ + palmitoleate + glycerol in the cytoplasm. MAG lipase (1-16:1), lipid particle, encoded by YJU3 [YKL094W].
- H2O + 1-monoglyceride (18:0) -> H+ + stearate + glycerol in the cytoplasm. MAG lipase (1-18:0), lipid particle, encoded by YJU3 [YKL094W].
- H2O + 1-monoglyceride (18:1) -> H+ + oleate + glycerol in the cytoplasm. MAG lipase (1-18:1), lipid particle, encoded by YJU3 [YKL094W].
- phosphatidate (1-16:0, 2-16:1) + H+ + ATP <-> ADP + 1,2-diacylglycerol 3-diphosphate (1-16:0, 2-16:1) in the cytoplasm. PA kinase (1-16:0, 2-16:1), Golgi membrane, no gene assigned. model.S(1640,2934) curated (PR #222)
- phosphatidate (1-16:1, 2-16:1) + H+ + ATP <-> ADP + 1,2-diacylglycerol 3-diphosphate (1-16:1, 2-16:1) in the cytoplasm. PA kinase (1-16:1, 2-16:1), Golgi membrane, no gene assigned. model.S(1640,2935) curated (PR #222)
- phosphatidate (1-18:0, 2-16:1) + H+ + ATP <-> ADP + 1,2-diacylglycerol 3-diphosphate (1-18:0, 2-16:1) in the cytoplasm. PA kinase (1-18:0, 2-16:1), Golgi membrane, no gene assigned. model.S(1640,2936) curated (PR #222)
- phosphatidate (1-18:1, 2-16:1) + H+ + ATP <-> ADP + 1,2-diacylglycerol 3-diphosphate (1-18:1, 2-16:1) in the cytoplasm. PA kinase (1-18:1, 2-16:1), Golgi membrane, no gene assigned. model.S(1640,2937) curated (PR #222)
- phosphatidate (1-16:0, 2-18:1) + H+ + ATP <-> ADP + 1,2-diacylglycerol 3-diphosphate (1-16:0, 2-18:1) in the cytoplasm. PA kinase (1-16:0, 2-18:1), Golgi membrane, no gene assigned. model.S(1640,2938) curated (PR #222)
- phosphatidate (1-16:1, 2-18:1) + H+ + ATP <-> ADP + 1,2-diacylglycerol 3-diphosphate (1-16:1, 2-18:1) in the cytoplasm. PA kinase (1-16:1, 2-18:1), Golgi membrane, no gene assigned. model.S(1640,2939) curated (PR #222)
- phosphatidate (1-18:0, 2-18:1) + H+ + ATP <-> ADP + 1,2-diacylglycerol 3-diphosphate (1-18:0, 2-18:1) in the cytoplasm. PA kinase (1-18:0, 2-18:1), Golgi membrane, no gene assigned. model.S(1640,2940) curated (PR #222)
- phosphatidate (1-18:1, 2-18:1) + H+ + ATP <-> ADP + 1,2-diacylglycerol 3-diphosphate (1-18:1, 2-18:1) in the cytoplasm. PA kinase (1-18:1, 2-18:1), Golgi membrane, no gene assigned. model.S(1640,2941) curated (PR #222)
- phosphatidate (1-16:0, 2-16:1) + H+ + ATP <-> ADP + 1,2-diacylglycerol 3-diphosphate (1-16:0, 2-16:1) in the cytoplasm. PA kinase (1-16:0, 2-16:1), vacuolar membrane, no gene assigned. model.S(1658,2942) curated (PR #222)
- phosphatidate (1-16:1, 2-16:1) + H+ + ATP <-> ADP + 1,2-diacylglycerol 3-diphosphate (1-16:1, 2-16:1) in the cytoplasm. PA kinase (1-16:1, 2-16:1), vacuolar membrane, no gene assigned. model.S(1658,2943) curated (PR #222)
- phosphatidate (1-18:0, 2-16:1) + H+ + ATP <-> ADP + 1,2-diacylglycerol 3-diphosphate (1-18:0, 2-16:1) in the cytoplasm. PA kinase (1-18:0, 2-16:1), vacuolar membrane, no gene assigned. model.S(1658,2944) curated (PR #222)
- phosphatidate (1-18:1, 2-16:1) + H+ + ATP <-> ADP + 1,2-diacylglycerol 3-diphosphate (1-18:1, 2-16:1) in the cytoplasm. PA kinase (1-18:1, 2-16:1), vacuolar membrane, no gene assigned. model.S(1658,2945) curated (PR #222)
- phosphatidate (1-16:0, 2-18:1) + H+ + ATP <-> ADP + 1,2-diacylglycerol 3-diphosphate (1-16:0, 2-18:1) in the cytoplasm. PA kinase (1-16:0, 2-18:1), vacuolar membrane, no gene assigned. model.S(1658,2946) curated (PR #222)
- phosphatidate (1-16:1, 2-18:1) + H+ + ATP <-> ADP + 1,2-diacylglycerol 3-diphosphate (1-16:1, 2-18:1) in the cytoplasm. PA kinase (1-16:1, 2-18:1), vacuolar membrane, no gene assigned. model.S(1658,2947) curated (PR #222)
- phosphatidate (1-18:0, 2-18:1) + H+ + ATP <-> ADP + 1,2-diacylglycerol 3-diphosphate (1-18:0, 2-18:1) in the cytoplasm. PA kinase (1-18:0, 2-18:1), vacuolar membrane, no gene assigned. model.S(1658,2948) curated (PR #222)
- phosphatidate (1-18:1, 2-18:1) + H+ + ATP <-> ADP + 1,2-diacylglycerol 3-diphosphate (1-18:1, 2-18:1) in the cytoplasm. PA kinase (1-18:1, 2-18:1), vacuolar membrane, no gene assigned. model.S(1658,2949) curated (PR #222)
- H2O + glycerol 2-phosphate(2-) -> glycerol + phosphate in the cytoplasm. Glycerol-2-phosphate phosphohydrolase, no gene assigned.
- H2O + glycerol 1-phosphate -> glycerol + phosphate in the cytoplasm. glycerol-1-phosphate phosphohydrolase, encoded by GPP1 [YIL053W] or GPP2 [YER062C]. added after the Biolog update (PR #149); glycerol 1-phosphate_P Source